One subsystem of NL_bin_10_pep (JianfengLiu1/Biohydrogen_GEMs_iMeta), a genome-scale metabolic model of an organism or community that the file does not name: 19 reactions and 9 genes.
The model file names no subsystems; reactions are grouped by the subsystem or pathway that their identifiers have in BiGG, VMH, KEGG or MetaCyc, so a group may be only a fragment of its pathway.

1. 3-deoxy-D-arabino-heptulosonate 7-phosphate synthetase, EC 2.5.1.54
   D-Erythrose 4-phosphate + H2O + Phosphoenolpyruvate => 2-Dehydro-3-deoxy-D-arabino-heptonate 7-phosphate + Phosphate  (cytosol)
   Genes: NL_bin_10_GM001687

2. 3-dehydroquinate synthase, EC 4.2.3.4
   2-Dehydro-3-deoxy-D-arabino-heptonate 7-phosphate => 3-Dehydroquinate + Phosphate  (cytosol)
   Genes: NL_bin_10_GM000524

3. 3-dehydroquinate dehydratase, irreversible, EC 4.2.1.10
   3-Dehydroquinate => 3-Dehydroshikimate + H2O  (cytosol)
   Genes: NL_bin_10_GM000435 or NL_bin_10_GM000586

4. Shikimate dehydrogenase, EC 1.1.1.25, 1.1.1.282
   3-Dehydroshikimate + H+ + NADPH <=> NADP+ + Shikimate  (cytosol)

5. Shikimate kinase, EC 2.7.1.71
   ATP + Shikimate => ADP + H+ + Shikimate 5-phosphate  (cytosol)

6. 3-phosphoshikimate 1-carboxyvinyltransferase, EC 2.5.1.19
   Phosphoenolpyruvate + Shikimate 5-phosphate <=> 5-O-(1-Carboxyvinyl)-3-phosphoshikimate + Phosphate  (cytosol)
   Genes: NL_bin_10_GM000523

7. Chorismate synthase, EC 4.2.3.5
   5-O-(1-Carboxyvinyl)-3-phosphoshikimate => Chorismate + Phosphate  (cytosol)
   Genes: NL_bin_10_GM000873

8. Anthranilate synthase, EC 4.1.3.27
   Chorismate + L-Glutamine => Anthranilate + L-Glutamate + H+ + Pyruvate  (cytosol)
   Genes: NL_bin_10_GM000425

9. Anthranilate phosphoribosyltransferase, EC 2.4.2.18
   Anthranilate + 5-Phospho-alpha-D-ribose 1-diphosphate => Diphosphate + N-(5-Phospho-D-ribosyl)anthranilate  (cytosol)
   Genes: NL_bin_10_GM000425

10. Phosphoribosylanthranilate isomerase (irreversible), EC 5.3.1.24
   N-(5-Phospho-D-ribosyl)anthranilate => 1-(2-Carboxyphenylamino)-1-deoxy-D-ribulose 5-phosphate  (cytosol)

11. Indole-3-glycerol-phosphate synthase, EC 4.1.1.48
   1-(2-Carboxyphenylamino)-1-deoxy-D-ribulose 5-phosphate + H+ => C'-(3-Indolyl)-glycerol 3-phosphate + CO2 + H2O  (cytosol)

12. Tryptophan synthase (indoleglycerol phosphate), EC 4.2.1.20
   C'-(3-Indolyl)-glycerol 3-phosphate + L-Serine => Glyceraldehyde 3-phosphate + H2O + L-Tryptophan  (cytosol)

13. Tryptophanase (L-tryptophan), EC 4.1.99.1
   H2O + L-Tryptophan <=> Indole + Ammonium + Pyruvate  (cytosol)

14. Tryptophan synthase (indoleglycerol phosphate), EC 4.1.2.8, 4.2.1.20
   C'-(3-Indolyl)-glycerol 3-phosphate => Glyceraldehyde 3-phosphate + Indole  (cytosol)

15. Phenylalanine transaminase, EC 2.6.1.1, 2.6.1.5, 2.6.1.57, 2.6.1.9
   2-Oxoglutarate + L-Phenylalanine <=> L-Glutamate + Phenylpyruvate  (cytosol)
   Genes: NL_bin_10_GM000097 or NL_bin_10_GM000143

16. Tyrosine transaminase, EC 2.6.1.1, 2.6.1.5, 2.6.1.57, 2.6.1.9
   2-Oxoglutarate + L-Tyrosine <=> 3-(4-Hydroxyphenyl)pyruvate + L-Glutamate  (cytosol)
   Genes: NL_bin_10_GM000097 or NL_bin_10_GM000143

17. Chorismate mutase, EC 5.4.99.5
   Chorismate => Prephenate  (cytosol)

18. Prephenate dehydratase, EC 4.2.1.51, 4.2.1.91
   H+ + Prephenate => CO2 + H2O + Phenylpyruvate  (cytosol)

19. Prephenate dehydrogenase, EC 1.3.1.12
   NAD+ + Prephenate => 3-(4-Hydroxyphenyl)pyruvate + CO2 + NADH  (cytosol)

Genes: NL_bin_10_GM000425, NL_bin_10_GM000873, NL_bin_10_GM001687, NL_bin_10_GM000524, NL_bin_10_GM000435, NL_bin_10_GM000586, NL_bin_10_GM000097, NL_bin_10_GM000143, NL_bin_10_GM000523

Subsystem: Tyrosine, Tryptophan, and Phenylalanine Metabolism